One subsystem of Achromobacter xylosoxidans GCF_001641525.1 (cristalzucsd/Achromobacter_xylosoxidans), a genome-scale metabolic model of Achromobacter xylosoxidans: 17 reactions and 20 genes.
The model file names no subsystems; reactions are grouped by the subsystem or pathway that their identifiers have in BiGG, VMH, KEGG or MetaCyc, so a group may be only a fragment of its pathway.

- H+ + L-2-Amino-3-oxobutanoate => Aminoacetone + CO2 in the cytoplasm. L-2-amino-3-oxobutanoate decarboxylation (spontaneous) (EC 1.1.1.381), spontaneous (no gene).
- H+ + Aminoacetone + NADH <=> NAD+ + 1-Aminopropan-2-ol in the cytoplasm. Aminopropanol dehydrogenase reversible (EC 2.3.1.37, 1.1.1.75), encoded by G_WP_063953166__46__1 [WP_063953166.1].
- L-Allo-threonine => Glycine + Acetaldehyde in the cytoplasm. L-allo-Threonine Aldolase, encoded by G_WP_056327844__46__1 [WP_056327844.1] or G_WP_063955271__46__1 [WP_063955271.1].
- 2-Oxoglutarate + N-Succinyl-LL-2,6-diaminoheptanedioate <=> L-Glutamate + N-Succinyl-2-L-amino-6-oxoheptanedioate in the cytoplasm. Succinyldiaminopimelate transaminase (EC 2.6.1.17), encoded by G_WP_063955504__46__1 [WP_063955504.1].
- L-Aspartate + ATP <=> ADP + 4-Phospho-L-aspartate in the cytoplasm. Aspartate kinase (EC 2.7.2.4), encoded by G_WP_063952550__46__1 [WP_063952550.1].
- L-Aspartate 4-semialdehyde + Phosphate + NADP+ <=> H+ + NADPH + 4-Phospho-L-aspartate in the cytoplasm. Aspartate-semialdehyde dehydrogenase (EC 1.2.1.11), encoded by G_WP_056315817__46__1 [WP_056315817.1].
- L-Homoserine + ATP => H+ + ADP + O-Phospho-L-homoserine in the cytoplasm. Homoserine kinase (EC 2.7.1.39), encoded by G_WP_063957062__46__1 [WP_063957062.1].
- H2O + O-Phospho-L-homoserine => L-Threonine + Phosphate in the cytoplasm. Threonine synthase (EC 4.2.3.1), encoded by G_WP_063952864__46__1 [WP_063952864.1].
- L-Threonine => Glycine + Acetaldehyde in the cytoplasm. Threonine aldolase (EC 4.1.2.5, 4.1.2.48), encoded by G_WP_063953590__46__1 [WP_063953590.1] or G_WP_063955271__46__1 [WP_063955271.1].
- L-Homoserine + NADP+ <=> H+ + L-Aspartate 4-semialdehyde + NADPH in the cytoplasm. Homoserine dehydrogenase (NADPH) (EC 1.1.1.3), encoded by G_WP_063952863__46__1 [WP_063952863.1] or G_WP_063954604__46__1 [WP_063954604.1].
- L-Aspartate 4-semialdehyde + Pyruvate => H+ + 2 H2O + 2,3-Dihydrodipicolinate in the cytoplasm. Dihydrodipicolinate synthase, encoded by G_WP_063952591__46__1 [WP_063952591.1].
- H+ + NADPH + 2,3-Dihydrodipicolinate => NADP+ + 2,3,4,5-Tetrahydrodipicolinate in the cytoplasm. Dihydrodipicolinate reductase (NADPH) (EC 1.3.1.26), encoded by G_WP_063953078__46__1 [WP_063953078.1].
- H2O + 2,3,4,5-Tetrahydrodipicolinate + Succinyl-CoA => N-Succinyl-2-L-amino-6-oxoheptanedioate + CoA in the cytoplasm. Tetrahydrodipicolinate succinylase (EC 2.3.1.117), encoded by G_WP_063955401__46__1 [WP_063955401.1] or G_WP_063955502__46__1 [WP_063955502.1].
- N-Succinyl-LL-2,6-diaminoheptanedioate + H2O => LL-2,6-Diaminoheptanedioate + Succinate in the cytoplasm. Succinyl-diaminopimelate desuccinylase (EC 3.5.1.18), encoded by G_WP_063955500__46__1 [WP_063955500.1].
- LL-2,6-Diaminoheptanedioate <=> Meso-2,6-Diaminoheptanedioate in the cytoplasm. Diaminopimelate epimerase (EC 5.1.1.7), encoded by G_WP_056327263__46__1 [WP_056327263.1].
- H+ + Meso-2,6-Diaminoheptanedioate => L-Lysine + CO2 in the cytoplasm. Diaminopimelate decarboxylase (EC 4.1.1.20), encoded by G_WP_063953841__46__1 [WP_063953841.1] or G_WP_063953651__46__1 [WP_063953651.1].
- H+ + L-Lysine => 1,5-Diaminopentane + CO2 in the cytoplasm. Lysine decarboxylase (EC 4.1.1.18), encoded by G_WP_063956735__46__1 [WP_063956735.1].

Genes: G_WP_056327263__46__1, G_WP_063952591__46__1, G_WP_063953841__46__1, G_WP_063953651__46__1, G_WP_063956735__46__1, G_WP_063955401__46__1, G_WP_063955502__46__1, G_WP_056327844__46__1, G_WP_063955271__46__1, G_WP_063953590__46__1, G_WP_063955504__46__1, G_WP_063952550__46__1, G_WP_063952864__46__1, G_WP_056315817__46__1, G_WP_063957062__46__1, G_WP_063953078__46__1, G_WP_063952863__46__1, G_WP_063954604__46__1, G_WP_063953166__46__1, G_WP_063955500__46__1

Subsystem: Threonine and Lysine Metabolism